KBase model GCF_001543175.1: Folate biosynthesis
Organism: Aerococcus urinae
7 reactions and 3 genes.
The model file names no subsystems; reactions are grouped by the subsystem or pathway that their identifiers have in BiGG, VMH, KEGG or MetaCyc, so a group may be only a fragment of its pathway.

reaction | equation | compartment | EC | gene rule | PMID
Tetrahydrofolate:L-glutamate gamma-ligase (ADP-forming) | ATP + L-Glutamate + Tetrahydrofolate → ADP + Phosphate + H+ + THF-L-glutamate | cytosol | 6.3.2.17 | AWM73_RS06270 | -
2-Amino-4-hydroxy-6-(erythro-1,2,3-trihydroxypropyl) dihydropteridine triphosphate phosphohydrolase (alkaline optimum) | 3 H2O + 7,8-Dihydroneopterin 3'-triphosphate → 3 Phosphate + 3 H+ + Dihydroneopterin | cytosol | 3.1.3.1 | - | -
2-amino-4-hydroxy-6-(D-erythro-1,2,3-trihydroxypropyl)-7,8-dihydropteridine glycolaldehyde-lyase | Dihydroneopterin → Glycolaldehyde + 6-hydroxymethyl dihydropterin | cytosol | 4.1.2.25 | - | -
ATP:2-amino-4-hydroxy-6-hydroxymethyl-7,8-dihydropteridine 6'-pyrophosphotransferase | ATP + 6-hydroxymethyl dihydropterin ⇌ AMP + H+ + 2-Amino-4-hydroxy-6-hydroxymethyl-7-8-dihydropteridinediphosphate | cytosol | 2.7.6.3 | folK [AWM73_RS04410] | -
2-amino-4-hydroxy-6-hydroxymethyl-7,8-dihydropteridine-diphosphate:4-aminobenzoate 2-amino-4-hydroxydihydropteridine-6-methenyltransferase | ABEE + 2-Amino-4-hydroxy-6-hydroxymethyl-7-8-dihydropteridinediphosphate → PPi + H+ + Dihydropteroate | cytosol | 2.5.1.15 | folP [AWM73_RS04405] | -
2-amino-4-hydroxy-6-hydroxymethyl-7,8-dihydropteridine:4-aminobenzoate 2-amino-4-hydroxydihydropteridine-6-methenyltransferase | ABEE + 6-hydroxymethyl dihydropterin ⇌ H2O + Dihydropteroate | cytosol | 2.5.1.15 | folP [AWM73_RS04405] | -
7,8-dihydropteroate:L-glutamate ligase (ADP-forming) | ATP + L-Glutamate + Dihydropteroate → ADP + Phosphate + H+ + Dihydrofolate | cytosol | 6.3.2.12, 6.3.2.17 | AWM73_RS06270 | -

Genes: folP, folK, AWM73_RS06270